One subsystem of BiGGr 562_16372, a genome-scale metabolic model of Escherichia coli (genome 562.16372): 301 reactions and 267 genes (part 1 of 2).
The model file names no subsystems; reactions are grouped by the subsystem or pathway that their identifiers have in BiGG, VMH, KEGG or MetaCyc, so a group may be only a fragment of its pathway.

1. sucrose transport via PEP:Pyr  (periplasm)
   phosphonatoenolpyruvate [cytosol] + sucrose [periplasm] -> pyruvate [cytosol] + sucrose 6(F)-phosphate(2-) [cytosol]
   Genes: GLMKKJFH_02308 and GLMKKJFH_02306 and GLMKKJFH_02307 and GLMKKJFH_02320

2. pyruvate reversible transport via proton symport (periplasm)
   hydron [periplasm] + pyruvate [periplasm] <-> hydron [cytosol] + pyruvate [cytosol]

3. 2-oxoglutarate reversible transport via symport (periplasm)
   2-oxoglutarate(2-) [periplasm] + hydron [periplasm] <-> 2-oxoglutarate(2-) [cytosol] + hydron [cytosol]
   Genes: GLMKKJFH_02476

4. L-tryptophan reversible transport via proton symport (periplasm)
   hydron [periplasm] + L-tryptophan zwitterion [periplasm] <-> hydron [cytosol] + L-tryptophan zwitterion [cytosol]
   Genes: GLMKKJFH_03040 or GLMKKJFH_03616 or GLMKKJFH_00109

5. L-tyrosine reversible transport via proton symport (periplasm)
   hydron [periplasm] + L-tyrosine [periplasm] <-> hydron [cytosol] + L-tyrosine [cytosol]
   Genes: GLMKKJFH_01877 or GLMKKJFH_00109

6. acetoacetate transport via proton symport  (periplasm)
   acetoacetate [periplasm] + hydron [periplasm] <-> acetoacetate [cytosol] + hydron [cytosol]
   Genes: GLMKKJFH_02133

7. L-arabinose transport via proton symport (periplasm)
   aldehydo-L-arabinose [periplasm] + hydron [periplasm] <-> aldehydo-L-arabinose [cytosol] + hydron [cytosol]
   Genes: GLMKKJFH_02711

8. L-arabinose transport via proton antiport (periplasm)
   aldehydo-L-arabinose [cytosol] + hydron [periplasm] -> aldehydo-L-arabinose [periplasm] + hydron [cytosol]
   Genes: GLMKKJFH_01498

9. L-arabinose transport via ABC system (periplasm), EC 3.6.3.17
   aldehydo-L-arabinose [periplasm] + ATP(4-) [cytosol] + H2O [cytosol] -> ADP(3-) [cytosol] + aldehydo-L-arabinose [cytosol] + hydron [cytosol] + phosphate [cytosol]
   Genes: GLMKKJFH_01869 and GLMKKJFH_01871 and GLMKKJFH_01870

10. adenine transport via proton symport (reversible) (periplasm)
   adenine [periplasm] + hydron [periplasm] <-> adenine [cytosol] + hydron [cytosol]
   Genes: GLMKKJFH_03544 or GLMKKJFH_03621 or GLMKKJFH_03573

11. allantoin transport in via proton symport (periplasm)
   1-(5-hydroxy-2-oxo-2,3-dihydroimidazol-4-yl)urea [periplasm] + hydron [periplasm] <-> 1-(5-hydroxy-2-oxo-2,3-dihydroimidazol-4-yl)urea [cytosol] + hydron [cytosol]
   Genes: GLMKKJFH_00470

12. L-asparagine reversible transport via proton symport (periplasm)
   L-asparagine [periplasm] + hydron [periplasm] <-> L-asparagine [cytosol] + hydron [cytosol]
   Genes: GLMKKJFH_01422

13. D-galactarte transport via proton symport, reversible (periplasm)
   galactarate(2-) [periplasm] + hydron [periplasm] <-> galactarate(2-) [cytosol] + hydron [cytosol]
   Genes: GLMKKJFH_02651 or GLMKKJFH_03004

14. acetate reversible transport via proton symport (periplasm)
   acetate [periplasm] + hydron [periplasm] <-> acetate [cytosol] + hydron [cytosol]
   Genes: GLMKKJFH_00009

15. 2-dehydro-3-deoxy-D-gluconate transport via proton symport, reversible (periplasm)
   2-dehydro-3-deoxy-D-gluconate [periplasm] + hydron [periplasm] <-> 2-dehydro-3-deoxy-D-gluconate [cytosol] + hydron [cytosol]
   Genes: GLMKKJFH_03836

16. Butyrate transport via proton symport, reversible (periplasm)
   butyrate [periplasm] + hydron [periplasm] <-> butyrate [cytosol] + hydron [cytosol]
   Genes: GLMKKJFH_02133

17. L-carnitine outward transport (H+ antiport)
   (R)-carnitine [periplasm] + hydron [periplasm] <-> (R)-carnitine [cytosol] + hydron [cytosol]
   Genes: GLMKKJFH_04045

18. D-carnitine outward transport (H+ antiport)
   (S)-carnitine [periplasm] + hydron [periplasm] <-> (S)-carnitine [cytosol] + hydron [cytosol]
   Genes: GLMKKJFH_04045

19. L-carnitine/D-carnitine antiporter (periplasm)
   (S)-carnitine [cytosol] + (R)-carnitine [periplasm] -> (S)-carnitine [periplasm] + (R)-carnitine [cytosol]
   Genes: GLMKKJFH_00042

20. D-carnitine transport via ABC system (periplasm)
   ATP(4-) [cytosol] + (S)-carnitine [periplasm] + H2O [cytosol] -> ADP(3-) [cytosol] + (S)-carnitine [cytosol] + hydron [cytosol] + phosphate [cytosol]
   Genes: GLMKKJFH_02535 and GLMKKJFH_02533 and GLMKKJFH_02534

21. cronobetaine outward transport (H+ antiport)
   (E)-4-(trimethylammonio)but-2-enoate [periplasm] + hydron [periplasm] <-> (E)-4-(trimethylammonio)but-2-enoate [cytosol] + hydron [cytosol]
   Genes: GLMKKJFH_04045

22. phenylacetaldehyde reversible transport via proton symport (periplasm)
   hydron [periplasm] + phenylacetaldehyde [periplasm] <-> hydron [cytosol] + phenylacetaldehyde [cytosol]

23. L-lactate reversible transport via proton symport (periplasm)
   hydron [periplasm] + (S)-lactate [periplasm] <-> hydron [cytosol] + (S)-lactate [cytosol]
   Genes: GLMKKJFH_03492 or GLMKKJFH_02856

24. L-idonate transport via proton symport, reversible (periplasm), EC 3.6.3
   hydron [periplasm] + L-idonate [periplasm] <-> hydron [cytosol] + L-idonate [cytosol]
   Genes: GLMKKJFH_04199

25. Indole transport via proton symport, irreversible (periplasm)
   hydron [cytosol] + 3H-indole [cytosol] -> hydron [periplasm] + 3H-indole [periplasm]
   Genes: GLMKKJFH_03138 and GLMKKJFH_03137 and GLMKKJFH_02919

26. succinate transport via proton symport (2 H) (periplasm)
   2 hydron [periplasm] + succinate(2-) [periplasm] -> 2 hydron [cytosol] + succinate(2-) [cytosol]
   Genes: GLMKKJFH_03404 or GLMKKJFH_00009

27. L-proline reversible transport via proton symport (periplasm)
   hydron [periplasm] + L-proline [periplasm] <-> hydron [cytosol] + L-proline [cytosol]
   Genes: GLMKKJFH_04045 or GLMKKJFH_00359

28. D-fructuronate transport via proton symport, reversible (periplasm)
   D-fructofuranuronate [periplasm] + hydron [periplasm] <-> D-fructofuranuronate [cytosol] + hydron [cytosol]
   Genes: GLMKKJFH_04259

29. D-glycerate transport via proton symport, reversible (periplasm)
   D-glycerate [periplasm] + hydron [periplasm] <-> D-glycerate [cytosol] + hydron [cytosol]
   Genes: GLMKKJFH_03004 or GLMKKJFH_02651

30. L-glutamate transport via proton symport, reversible (periplasm)
   L-glutamate(1-) [periplasm] + hydron [periplasm] <-> L-glutamate(1-) [cytosol] + hydron [cytosol]
   Genes: GLMKKJFH_04010

31. 4-aminobutyrate/glutamate antiport (periplasm)
   gamma-aminobutyric acid [cytosol] + L-glutamate(1-) [periplasm] <-> gamma-aminobutyric acid [periplasm] + L-glutamate(1-) [cytosol]
   Genes: GLMKKJFH_01463

32. 4-aminobutyrate transport in via proton symport (periplasm)
   gamma-aminobutyric acid [periplasm] + hydron [periplasm] -> gamma-aminobutyric acid [cytosol] + hydron [cytosol]
   Genes: GLMKKJFH_02519

33. 3-hydroxycinnamic acid transport via proton symport, reversible (periplasm)
   trans-3-coumarate [periplasm] + hydron [periplasm] <-> trans-3-coumarate [cytosol] + hydron [cytosol]
   Genes: GLMKKJFH_00316

34. L-histidine reversible transport via proton symport (periplasm)
   hydron [periplasm] + L-histidine zwitterion [periplasm] <-> hydron [cytosol] + L-histidine zwitterion [cytosol]
   Genes: GLMKKJFH_00109

35. D-galacturonate transport via proton symport, reversible (periplasm)
   aldehydo-D-galacturonate [periplasm] + hydron [periplasm] <-> aldehydo-D-galacturonate [cytosol] + hydron [cytosol]
   Genes: GLMKKJFH_02975

36. D-gluconate transport via proton symport, reversible (periplasm)
   D-gluconate [periplasm] + hydron [periplasm] <-> D-gluconate [cytosol] + hydron [cytosol]
   Genes: GLMKKJFH_04259 or GLMKKJFH_03312 or GLMKKJFH_03291 or GLMKKJFH_04199

37. D-glucarate transport via proton symport, reversible (periplasm)
   D-glucarate(2-) [periplasm] + hydron [periplasm] <-> D-glucarate(2-) [cytosol] + hydron [cytosol]
   Genes: GLMKKJFH_03004 or GLMKKJFH_02651

38. 3-phenylpropionate transport via proton symport, reversible (periplasm)
   hydron [periplasm] + 3-phenylpropionate [periplasm] <-> hydron [cytosol] + 3-phenylpropionate [cytosol]
   Genes: GLMKKJFH_02423

39. D-glucuronate transport via proton symport, reversible (periplasm)
   D-glucopyranuronate [periplasm] + hydron [periplasm] <-> D-glucopyranuronate [cytosol] + hydron [cytosol]
   Genes: GLMKKJFH_03836 or GLMKKJFH_02975

40. glycolate transport via proton symport, reversible (periplasm)
   glycolate [periplasm] + hydron [periplasm] <-> glycolate [cytosol] + hydron [cytosol]
   Genes: GLMKKJFH_03492 or GLMKKJFH_02856

41. 3-(3-hydroxyphenyl)propionate transport via proton symport, reversible (periplasm)
   3-(3-hydroxyphenyl)propanoate [periplasm] + hydron [periplasm] <-> 3-(3-hydroxyphenyl)propanoate [cytosol] + hydron [cytosol]
   Genes: GLMKKJFH_00316

42. hexanoate transport via proton symport, reversible (periplasm)
   hydron [periplasm] + hexanoate [periplasm] <-> hydron [cytosol] + hexanoate [cytosol]
   Genes: GLMKKJFH_02133

43. D-lactate transport via proton symport (periplasm)
   hydron [periplasm] + (R)-lactate [periplasm] <-> hydron [cytosol] + (R)-lactate [cytosol]
   Genes: GLMKKJFH_03492 or GLMKKJFH_02856

44. L-phenylalanine reversible transport via proton symport (periplasm)
   hydron [periplasm] + L-phenylalanine zwitterion [periplasm] <-> hydron [cytosol] + L-phenylalanine zwitterion [cytosol]
   Genes: GLMKKJFH_00528 or GLMKKJFH_00109

45. 5-Dehydro-D-gluconate transport via proton symport, reversible (periplasm)
   5-dehydro-D-gluconate [periplasm] + hydron [periplasm] <-> 5-dehydro-D-gluconate [cytosol] + hydron [cytosol]
   Genes: GLMKKJFH_04199

46. 5-Methylthio-D-ribose transport via proton symport (periplasm)
   S-methyl-5-thio-D-ribofuranose [cytosol] + hydron [cytosol] -> S-methyl-5-thio-D-ribofuranose [periplasm] + hydron [periplasm]

47. thymidine transport in via proton symport (periplasm)
   hydron [periplasm] + thymidine [periplasm] -> hydron [cytosol] + thymidine [cytosol]
   Genes: GLMKKJFH_02819 or GLMKKJFH_02287

48. 3-hydroxypropionate transport via proton symport (periplasm)
   3-hydroxypropionate [cytosol] + hydron [cytosol] -> 3-hydroxypropionate [periplasm] + hydron [periplasm]

49. D-xylose transport in via proton symport (periplasm)
   hydron [periplasm] + D-xylopyranose [periplasm] -> hydron [cytosol] + D-xylopyranose [cytosol]
   Genes: GLMKKJFH_03959

50. p-aminobenzoyl glutamate:H+ symporter
   N-(4-aminobenzoyl)-L-glutamate [periplasm] + hydron [periplasm] <-> N-(4-aminobenzoyl)-L-glutamate [cytosol] + hydron [cytosol]
   Genes: GLMKKJFH_01328

51. Xanthosine transport via proton symport (periplasm)
   hydron [periplasm] + xanthosine [periplasm] <-> hydron [cytosol] + xanthosine [cytosol]
   Genes: GAP

52. L-fucose transport via proton symport (periplasm)
   alpha-L-fucose [periplasm] + hydron [periplasm] <-> alpha-L-fucose [cytosol] + hydron [cytosol]
   Genes: GAP

53. L-xylulose transport in via proton symport (periplasm)
   hydron [periplasm] + L-xylulose [periplasm] -> hydron [cytosol] + L-xylulose [cytosol]
   Genes: GLMKKJFH_03459 and GLMKKJFH_03460 and GLMKKJFH_03461

54. N-acetylneuraminate proton symport (periplasm)
   N-acetyl-beta-neuraminate [periplasm] + hydron [periplasm] -> N-acetyl-beta-neuraminate [cytosol] + hydron [cytosol]
   Genes: GLMKKJFH_03098

55. adenosine transport in via proton symport (periplasm)
   adenosine [periplasm] + hydron [periplasm] -> adenosine [cytosol] + hydron [cytosol]
   Genes: GLMKKJFH_02819 or GLMKKJFH_02287

56. L-aspartate transport in via proton symport (periplasm)
   L-aspartate(1-) [periplasm] + hydron [periplasm] -> L-aspartate(1-) [cytosol] + hydron [cytosol]
   Genes: GLMKKJFH_04010

57. succinate:aspartate antiporter (periplasm)
   L-aspartate(1-) [periplasm] + succinate(2-) [cytosol] <-> L-aspartate(1-) [cytosol] + succinate(2-) [periplasm]
   Genes: GLMKKJFH_04075 or GLMKKJFH_04058 or GLMKKJFH_00585

58. L-aspartate uptake via facillitated diffusion
   L-aspartate(1-) [periplasm] <-> L-aspartate(1-) [cytosol]
   Genes: GLMKKJFH_01190

59. succinate:fumarate antiporter (periplasm)
   fumarate(2-) [periplasm] + succinate(2-) [cytosol] <-> fumarate(2-) [cytosol] + succinate(2-) [periplasm]
   Genes: GLMKKJFH_04058 or GLMKKJFH_00585 or GLMKKJFH_04075

60. fumarate transport via diffusion in (periplasm)
   fumarate(2-) [periplasm] <-> fumarate(2-) [cytosol]
   Genes: GLMKKJFH_01190

61. Tartrate/succinate antiporter (periplasm)
   succinate(2-) [cytosol] + L-tartrate(2-) [periplasm] <-> succinate(2-) [periplasm] + L-tartrate(2-) [cytosol]
   Genes: GLMKKJFH_02945

62. Succintate transport via proton symport (3 H) (periplasm)
   3 hydron [periplasm] + succinate(2-) [periplasm] -> 3 hydron [cytosol] + succinate(2-) [cytosol]
   Genes: GLMKKJFH_04058 or GLMKKJFH_04075

63. Citrate transport via succinate antiport (periplasm)
   citrate(3-) [periplasm] + succinate(2-) [cytosol] -> citrate(3-) [cytosol] + succinate(2-) [periplasm]
   Genes: GLMKKJFH_00574

64. citrate transport out via proton antiport (periplasm)
   citrate(3-) [cytosol] + hydron [periplasm] -> citrate(3-) [periplasm] + hydron [cytosol]

65. succinate:malate antiporter (periplasm)
   (S)-malate(2-) [periplasm] + succinate(2-) [cytosol] <-> (S)-malate(2-) [cytosol] + succinate(2-) [periplasm]
   Genes: GLMKKJFH_04075 or GLMKKJFH_04058 or GLMKKJFH_00585

66. L-malate transport out via proton antiport (periplasm)
   hydron [periplasm] + (S)-malate(2-) [cytosol] -> hydron [cytosol] + (S)-malate(2-) [periplasm]

67. Malate transport via proton symport (2 H) (periplasm)
   2 hydron [periplasm] + (S)-malate(2-) [periplasm] -> 2 hydron [cytosol] + (S)-malate(2-) [cytosol]
   Genes: GLMKKJFH_03404

68. Malate transport via proton symport (3 H) (periplasm)
   3 hydron [periplasm] + (S)-malate(2-) [periplasm] -> 3 hydron [cytosol] + (S)-malate(2-) [cytosol]
   Genes: GLMKKJFH_04058 or GLMKKJFH_04075

69. succinate:D-tartrate antiporter (periplasm)
   succinate(2-) [cytosol] + D-tartrate(2-) [periplasm] <-> succinate(2-) [periplasm] + D-tartrate(2-) [cytosol]
   Genes: GLMKKJFH_04058

70. succinate transport via diffusion in (periplasm)
   succinate(2-) [periplasm] <-> succinate(2-) [cytosol]
   Genes: GLMKKJFH_01190

71. Aspartate transport via proton symport (2 H) (periplasm)
   L-aspartate(1-) [periplasm] + 2 hydron [periplasm] -> L-aspartate(1-) [cytosol] + 2 hydron [cytosol]
   Genes: GLMKKJFH_03404

72. L-asparate transport via proton symport (3 H) (periplasm)
   L-aspartate(1-) [periplasm] + 3 hydron [periplasm] -> L-aspartate(1-) [cytosol] + 3 hydron [cytosol]
   Genes: GLMKKJFH_04075 or GLMKKJFH_04058

73. deoxyguanosine transport in via proton symport (periplasm)
   2'-deoxyguanosine [periplasm] + hydron [periplasm] -> 2'-deoxyguanosine [cytosol] + hydron [cytosol]
   Genes: GLMKKJFH_02819

74. deoxyinosine transport in via proton symport (periplasm)
   2'-deoxyinosine [periplasm] + hydron [periplasm] -> 2'-deoxyinosine [cytosol] + hydron [cytosol]
   Genes: GLMKKJFH_02819

75. deoxyuridine transport in via proton symport (periplasm)
   2'-deoxyuridine [periplasm] + hydron [periplasm] -> 2'-deoxyuridine [cytosol] + hydron [cytosol]
   Genes: GLMKKJFH_02287 or GLMKKJFH_02819

76. D-galactose transport in via proton symport (periplasm)
   alpha-D-galactose [periplasm] + hydron [periplasm] -> alpha-D-galactose [cytosol] + hydron [cytosol]
   Genes: GLMKKJFH_02798

77. Fumarate transport via proton symport (2 H) (periplasm)
   fumarate(2-) [periplasm] + 2 hydron [periplasm] -> fumarate(2-) [cytosol] + 2 hydron [cytosol]
   Genes: GLMKKJFH_03404

78. Fumarate transport via proton symport (3 H) (periplasm)
   fumarate(2-) [periplasm] + 3 hydron [periplasm] -> fumarate(2-) [cytosol] + 3 hydron [cytosol]
   Genes: GLMKKJFH_04075 or GLMKKJFH_04058 or GLMKKJFH_00585

79. cytosine transport in via proton symport (periplasm)
   cytosine [periplasm] + hydron [periplasm] -> cytosine [cytosol] + hydron [cytosol]
   Genes: GLMKKJFH_00298

80. Cyanate transport via proton symport (periplasm)
   cyanate [periplasm] + hydron [periplasm] -> cyanate [cytosol] + hydron [cytosol]
   Genes: GLMKKJFH_00303

81. cytidine transport in via proton symport (periplasm)
   cytidine [periplasm] + hydron [periplasm] -> cytidine [cytosol] + hydron [cytosol]
   Genes: GLMKKJFH_02287 or GLMKKJFH_02819

82. deoxyadenosine transport in via proton symport (periplasm)
   2'-deoxyadenosine [periplasm] + hydron [periplasm] -> 2'-deoxyadenosine [cytosol] + hydron [cytosol]
   Genes: GLMKKJFH_02287 or GLMKKJFH_02819

83. deoxycytidine transport in via proton symport (periplasm)
   2'-deoxycytidine [periplasm] + hydron [periplasm] -> 2'-deoxycytidine [cytosol] + hydron [cytosol]
   Genes: GLMKKJFH_02287 or GLMKKJFH_02819

84. Lysine/Cadaverine antiporter (periplasm)
   cadaverine(2+) [cytosol] + hydron [periplasm] + L-lysinium(1+) [periplasm] -> cadaverine(2+) [periplasm] + hydron [cytosol] + L-lysinium(1+) [cytosol]
   Genes: GLMKKJFH_04069

85. L-lysine transport out via proton antiport (cytoplasm to periplasm)
   hydron [periplasm] + L-lysinium(1+) [cytosol] -> hydron [cytosol] + L-lysinium(1+) [periplasm]
   Genes: GLMKKJFH_02781 or GLMKKJFH_00885

86. L-lysine transport via ABC system (periplasm), EC 3.6.3.21
   ATP(4-) [cytosol] + H2O [cytosol] + L-lysinium(1+) [periplasm] -> ADP(3-) [cytosol] + hydron [cytosol] + L-lysinium(1+) [cytosol] + phosphate [cytosol]
   Genes: GLMKKJFH_02216 and GLMKKJFH_02214 and GLMKKJFH_02218 and GLMKKJFH_02215

87. L-lysine transport in via proton symport (periplasm)
   hydron [periplasm] + L-lysinium(1+) [periplasm] -> hydron [cytosol] + L-lysinium(1+) [cytosol]
   Genes: GLMKKJFH_02066

88. enterochelin transport (secretion)
   enterobactin [cytosol] + hydron [periplasm] -> enterobactin [periplasm] + hydron [cytosol]
   Genes: GLMKKJFH_00550

89. putrescine transport in via proton symport
   hydron [periplasm] + 1,4-butanediammonium [periplasm] -> hydron [cytosol] + 1,4-butanediammonium [cytosol]
   Genes: GLMKKJFH_00653 or GLMKKJFH_01287 or GLMKKJFH_01925

90. putrescine/ornithine antiporter (periplasm)
   L-ornithinium(1+) [cytosol] + 1,4-butanediammonium [periplasm] <-> L-ornithinium(1+) [periplasm] + 1,4-butanediammonium [cytosol]
   Genes: GLMKKJFH_00653

91. ornithine transport via ABC system (periplasm), EC 3.6.3.21
   ATP(4-) [cytosol] + H2O [cytosol] + L-ornithinium(1+) [periplasm] -> ADP(3-) [cytosol] + hydron [cytosol] + L-ornithinium(1+) [cytosol] + phosphate [cytosol]
   Genes: GLMKKJFH_02215 and GLMKKJFH_02216 and GLMKKJFH_02214 and GLMKKJFH_02218

92. arginine/ornithine antiporter (periplasm)
   L-argininium(1+) [periplasm] + L-ornithinium(1+) [cytosol] <-> L-argininium(1+) [cytosol] + L-ornithinium(1+) [periplasm]
   Genes: GLMKKJFH_01568

93. Arginine/agmatine antiport (periplasm)
   agmatinium(2+) [cytosol] + L-argininium(1+) [periplasm] <-> agmatinium(2+) [periplasm] + L-argininium(1+) [cytosol]
   Genes: GLMKKJFH_04050

94. L-arginine transport out via proton antiport (cytoplasm to periplasm)
   L-argininium(1+) [cytosol] + hydron [periplasm] -> L-argininium(1+) [periplasm] + hydron [cytosol]
   Genes: GLMKKJFH_02781

95. L-arginine transport via ABC system (periplasm), EC 3.6.3.21
   L-argininium(1+) [periplasm] + ATP(4-) [cytosol] + H2O [cytosol] -> ADP(3-) [cytosol] + L-argininium(1+) [cytosol] + hydron [cytosol] + phosphate [cytosol]
   Genes: (GLMKKJFH_02216 and GLMKKJFH_02214 and GLMKKJFH_02218 and GLMKKJFH_02215) or (GLMKKJFH_00875 and GLMKKJFH_00871 and GLMKKJFH_00874 and GLMKKJFH_00873 and GLMKKJFH_00872)

96. Lipoate transport via proton symport (periplasm)
   hydron [periplasm] + (R)-lipoic acid [periplasm] -> hydron [cytosol] + (R)-lipoic acid [cytosol]

97. shikimate transport in via proton symport (periplasm)
   hydron [periplasm] + shikimate [periplasm] -> hydron [cytosol] + shikimate [cytosol]
   Genes: GLMKKJFH_01901

98. melibiose transport in via symport (periplasm)
   hydron [periplasm] + melibiose [periplasm] -> hydron [cytosol] + melibiose [cytosol]
   Genes: GLMKKJFH_04055 or GLMKKJFH_00305

99. melibiose transport in via antiport (periplasm)
   hydron [periplasm] + melibiose [cytosol] -> hydron [cytosol] + melibiose [periplasm]
   Genes: GLMKKJFH_01498

100. L-rhamnose transport via proton symport (periplasm)
   hydron [periplasm] + L-rhamnopyranose [periplasm] -> hydron [cytosol] + L-rhamnopyranose [cytosol]
   Genes: GLMKKJFH_03834

101. inosine transport in via proton symport (periplasm)
   hydron [periplasm] + inosine [periplasm] -> hydron [cytosol] + inosine [cytosol]
   Genes: GLMKKJFH_02819 or GLMKKJFH_02287

102. inosine transport out via proton antiport (perisplasm)
   hydron [periplasm] + inosine [cytosol] -> hydron [cytosol] + inosine [periplasm]
   Genes: GLMKKJFH_03571

103. L-Lyxose transport via proton symport (periplasm)
   hydron [periplasm] + L-lyxopyranose [periplasm] -> hydron [cytosol] + L-lyxopyranose [cytosol]
   Genes: GLMKKJFH_03834

104. Lactose transport via proton aniport (periplasm)
   hydron [periplasm] + lactose [cytosol] -> hydron [cytosol] + lactose [periplasm]
   Genes: GLMKKJFH_01498 or GLMKKJFH_02080 or GLMKKJFH_00071

105. Lactose transport via proton symport (periplasm)
   hydron [periplasm] + lactose [periplasm] -> hydron [cytosol] + lactose [cytosol]
   Genes: GLMKKJFH_00305

106. D-glucose transport in via proton symport (periplasm)
   D-glucopyranose [periplasm] + hydron [periplasm] -> D-glucopyranose [cytosol] + hydron [cytosol]
   Genes: GLMKKJFH_02798

107. xanthine transport in via proton symport (periplasm)
   hydron [periplasm] + 7H-xanthine [periplasm] -> hydron [cytosol] + 7H-xanthine [cytosol]
   Genes: GLMKKJFH_02741 or GLMKKJFH_03544 or GLMKKJFH_02746

108. xanthine reversible transport (periplasm)
   7H-xanthine [periplasm] <-> 7H-xanthine [cytosol]

109. guanine transport in via proton symport (periplasm)
   guanine [periplasm] + hydron [periplasm] -> guanine [cytosol] + hydron [cytosol]
   Genes: GLMKKJFH_03544

110. Guanine transport via diffusion (periplasm)
   guanine [periplasm] <-> guanine [cytosol]
   Genes: GLMKKJFH_02743 or GLMKKJFH_03996

111. formate transport via proton symport (uptake only, periplasm)
   formate [periplasm] + hydron [periplasm] -> formate [cytosol] + hydron [cytosol]
   Genes: GLMKKJFH_00915 or GLMKKJFH_02376

112. formate transport via diffusion (cytoplasm to periplasm)
   formate [cytosol] -> formate [periplasm]
   Genes: GLMKKJFH_00915 or GLMKKJFH_02376

113. manganese (Mn+2) transport in via proton symport (periplasm)
   hydron [periplasm] + manganese(2+) [periplasm] -> hydron [cytosol] + manganese(2+) [cytosol]
   Genes: GLMKKJFH_02286

114. L-homoserineserine efflux via proton symport
   hydron [periplasm] + L-homoserine [cytosol] -> hydron [cytosol] + L-homoserine [periplasm]
   Genes: GLMKKJFH_00795 or GLMKKJFH_03734

115. uracil transport in via proton symport (periplasm)
   hydron [periplasm] + uracil [periplasm] -> hydron [cytosol] + uracil [cytosol]
   Genes: GLMKKJFH_02381 or GLMKKJFH_01016

116. uracil export via facillitated diffusion (periplasm)
   uracil [cytosol] -> uracil [periplasm]

117. guanosine transport in via proton symport (periplasm)
   guanosine [periplasm] + hydron [periplasm] -> guanosine [cytosol] + hydron [cytosol]
   Genes: GLMKKJFH_02819

118. guanosine transport out via proton antiport (periplasm)
   guanosine [cytosol] + hydron [periplasm] -> guanosine [periplasm] + hydron [cytosol]
   Genes: GLMKKJFH_03571

119. Glycine betaine transport via proton symport (periplasm)
   glycine betaine [periplasm] + hydron [periplasm] -> glycine betaine [cytosol] + hydron [cytosol]
   Genes: GLMKKJFH_01771 or GLMKKJFH_04045

120. Glycine betaine transport via proton antiport (periplasm)
   glycine betaine [cytosol] + hydron [periplasm] -> glycine betaine [periplasm] + hydron [cytosol]
   Genes: GLMKKJFH_00501

121. Glycine betaine transport via ABC system (periplasm)
   ATP(4-) [cytosol] + glycine betaine [periplasm] + H2O [cytosol] -> ADP(3-) [cytosol] + glycine betaine [cytosol] + hydron [cytosol] + phosphate [cytosol]
   Genes: (GLMKKJFH_02041 and GLMKKJFH_02039 and GLMKKJFH_02040 and GLMKKJFH_02038) or (GLMKKJFH_02533 and GLMKKJFH_02535 and GLMKKJFH_02534)

122. D-galactonate transport via proton symport (periplasm)
   D-galactonate [periplasm] + hydron [periplasm] -> D-galactonate [cytosol] + hydron [cytosol]
   Genes: GLMKKJFH_03599

123. D-serine transport in via proton symport (periplasm)
   hydron [periplasm] + D-serine [periplasm] -> hydron [cytosol] + D-serine [cytosol]
   Genes: GLMKKJFH_04150

124. L-threonine efflux transport via proton antiport (periplasm)
   hydron [periplasm] + L-threonine zwitterion [cytosol] -> hydron [cytosol] + L-threonine zwitterion [periplasm]
   Genes: GLMKKJFH_00795 or GLMKKJFH_03733

125. L-threonine transport via ABC system (periplasm)
   ATP(4-) [cytosol] + H2O [cytosol] + L-threonine zwitterion [periplasm] -> ADP(3-) [cytosol] + hydron [cytosol] + phosphate [cytosol] + L-threonine zwitterion [cytosol]
   Genes: GLMKKJFH_03331 and GLMKKJFH_03330 and GLMKKJFH_03335 and GLMKKJFH_03332 and GLMKKJFH_03329

126. L-threonine  via sodium symport (periplasm)
   sodium(1+) [periplasm] + L-threonine zwitterion [periplasm] -> sodium(1+) [cytosol] + L-threonine zwitterion [cytosol]
   Genes: GLMKKJFH_02971

127. L-threonine reversible transport via proton symport (periplasm)
   hydron [periplasm] + L-threonine zwitterion [periplasm] -> hydron [cytosol] + L-threonine zwitterion [cytosol]
   Genes: GLMKKJFH_02996

128. Orotate transport via proton symport (2 H) (periplasm)
   2 hydron [periplasm] + orotate [periplasm] -> 2 hydron [cytosol] + orotate [cytosol]
   Genes: GLMKKJFH_03404

129. D-Malate transport via proton symport (2 H) (periplasm)
   2 hydron [periplasm] + (R)-malate(2-) [periplasm] -> 2 hydron [cytosol] + (R)-malate(2-) [cytosol]
   Genes: GLMKKJFH_03404

130. choline transport via proton symport (periplasm)
   choline [periplasm] + hydron [periplasm] -> choline [cytosol] + hydron [cytosol]
   Genes: GLMKKJFH_00276 or GLMKKJFH_01771

131. choline transport via proton antiport (periplasm)
   choline [cytosol] + hydron [periplasm] -> choline [periplasm] + hydron [cytosol]
   Genes: GLMKKJFH_00501

132. choline transport via ABC system (periplasm)
   ATP(4-) [cytosol] + choline [periplasm] + H2O [cytosol] -> ADP(3-) [cytosol] + choline [cytosol] + hydron [cytosol] + phosphate [cytosol]
   Genes: GLMKKJFH_02039 and GLMKKJFH_02038 and GLMKKJFH_02041 and GLMKKJFH_02040

133. Fructoselysine transport via proton symport (periplasm)
   fructosyllysine(1+) [periplasm] + hydron [periplasm] -> fructosyllysine(1+) [cytosol] + hydron [cytosol]
   Genes: GLMKKJFH_03244

134. L-phenylalanine transport out (periplasm)
   L-phenylalanine zwitterion [cytosol] -> L-phenylalanine zwitterion [periplasm]
   Genes: GLMKKJFH_01443

135. L-tyrosine transport out (periplasm)
   L-tyrosine [cytosol] -> L-tyrosine [periplasm]
   Genes: GLMKKJFH_01443

136. L-tryptophan transport out (periplasm)
   L-tryptophan zwitterion [cytosol] -> L-tryptophan zwitterion [periplasm]
   Genes: GLMKKJFH_01443

137. taurine transport via ABC system (periplasm), EC 3.6.3.36
   ATP(4-) [cytosol] + H2O [cytosol] + taurine [periplasm] -> ADP(3-) [cytosol] + hydron [cytosol] + phosphate [cytosol] + taurine [cytosol]
   Genes: GLMKKJFH_00324 and GLMKKJFH_00326 and GLMKKJFH_00325

138. NMN transport via NMN glycohydrolase (periplasm), EC 3.2.2.14
   H2O [cytosol] + NMN(-) [periplasm] -> hydron [cytosol] + nicotinamide [cytosol] + D-ribofuranose 5-phosphate(2-) [cytosol]

139. thiamine transport via ABC system (periplasm)
   ATP(4-) [cytosol] + H2O [cytosol] + thiamine(1+) [periplasm] -> ADP(3-) [cytosol] + hydron [cytosol] + phosphate [cytosol] + thiamine(1+) [cytosol]
   Genes: GLMKKJFH_00066 and GLMKKJFH_00068 and GLMKKJFH_00067

140. trehalose transport via PEP:Pyr PTS (periplasm), EC 2.7.1.69
   phosphonatoenolpyruvate [cytosol] + alpha,alpha-trehalose [periplasm] -> pyruvate [cytosol] + alpha,alpha-trehalose 6-phosphate(2-) [cytosol]
   Genes: GLMKKJFH_02308 and GLMKKJFH_04177 and GLMKKJFH_02307 and GLMKKJFH_02306

141. D-xylose transport via ABC system (periplasm)
   ATP(4-) [cytosol] + H2O [cytosol] + D-xylopyranose [periplasm] -> ADP(3-) [cytosol] + hydron [cytosol] + phosphate [cytosol] + D-xylopyranose [cytosol]
   Genes: GLMKKJFH_03450 and GLMKKJFH_03447 and GLMKKJFH_03448

142. Cob(1)alamin transport via ABC system (periplasm), EC 3.6.3.33
   ATP(4-) [cytosol] + cob(I)alamin(1-) [periplasm] + H2O [cytosol] -> ADP(3-) [cytosol] + cob(I)alamin(1-) [cytosol] + hydron [cytosol] + phosphate [cytosol]
   Genes: GLMKKJFH_01677 and GLMKKJFH_00155 and GLMKKJFH_01679

143. N-Acetyl-D-glucosamine transport via PEP:Pyr PTS  (periplasm)
   N-acetyl-D-glucosamine [periplasm] + phosphonatoenolpyruvate [cytosol] -> N-acetyl-D-glucosamine 6-phosphate(2-) [cytosol] + pyruvate [cytosol]
   Genes: (GLMKKJFH_02307 and GLMKKJFH_02308 and GLMKKJFH_02306 and GLMKKJFH_01105) or (GLMKKJFH_02306 and GLMKKJFH_02307 and GLMKKJFH_00640)

144. N-acetyl-D-mannosamine transport via PTS  (periplasm)
   N-acetyl-D-mannosamine [periplasm] + phosphonatoenolpyruvate [cytosol] -> N-acetyl-D-mannopyranosamine 6-phosphate(2-) [cytosol] + pyruvate [cytosol]
   Genes: GLMKKJFH_02306 and GLMKKJFH_01789 and GLMKKJFH_02307 and GLMKKJFH_01788 and GLMKKJFH_01790

145. M-diaminopimelic acid ABC transport (periplasm)
   meso-2,6-diaminopimelic acid dizwitterion [periplasm] + ATP(4-) [cytosol] + H2O [cytosol] -> meso-2,6-diaminopimelic acid dizwitterion [cytosol] + ADP(3-) [cytosol] + hydron [cytosol] + phosphate [cytosol]

146. Na+/Acetate symport (periplasm)
   acetate [periplasm] + sodium(1+) [periplasm] -> acetate [cytosol] + sodium(1+) [cytosol]
   Genes: GLMKKJFH_04000

147. Dihydroxyacetone transport via facilitated diffusion (periplasm)
   dihydroxyacetone [periplasm] <-> dihydroxyacetone [cytosol]

148. D-allose transport via ABC system (periplasm)
   aldehydo-D-allose [periplasm] + ATP(4-) [cytosol] + H2O [cytosol] -> ADP(3-) [cytosol] + aldehydo-D-allose [cytosol] + hydron [cytosol] + phosphate [cytosol]
   Genes: GLMKKJFH_04022 and GLMKKJFH_04023 and GLMKKJFH_04021

149. L-aspartate transport via ABC system (periplasm), EC 3.6.3.21
   L-aspartate(1-) [periplasm] + ATP(4-) [cytosol] + H2O [cytosol] -> ADP(3-) [cytosol] + L-aspartate(1-) [cytosol] + hydron [cytosol] + phosphate [cytosol]
   Genes: GLMKKJFH_00619 and GLMKKJFH_00617 and GLMKKJFH_00620 and GLMKKJFH_00618

150. Hypoxanthine transport (periplasm)
   hypoxanthine [periplasm] <-> hypoxanthine [cytosol]
   Genes: GLMKKJFH_03996 or GLMKKJFH_02743

151. Nicotinic acid uptake (periplasm)
   nicotinate [periplasm] -> nicotinate [cytosol]

152. Carnitine/butyrobetaine antiporter (periplasm)
   (R)-carnitine [periplasm] + 4-(trimethylammonio)butanoate [cytosol] -> (R)-carnitine [cytosol] + 4-(trimethylammonio)butanoate [periplasm]
   Genes: GLMKKJFH_00042

153. D-fructose transport via PEP:Pyr PTS (periplasm)
   beta-D-fructofuranose [periplasm] + phosphonatoenolpyruvate [cytosol] -> beta-D-fructofuranose 1-phosphate(2-) [cytosol] + pyruvate [cytosol]
   Genes: GLMKKJFH_02306 and GLMKKJFH_02077 and GLMKKJFH_02079 and GLMKKJFH_02307

154. butanesulfonate transport via ABC system (periplasm)
   ATP(4-) [cytosol] + butane-1-sulfonate [periplasm] + H2O [cytosol] -> ADP(3-) [cytosol] + butane-1-sulfonate [cytosol] + hydron [cytosol] + phosphate [cytosol]
   Genes: (GLMKKJFH_00945 and GLMKKJFH_00944 and GLMKKJFH_00947) or (GLMKKJFH_00325 and GLMKKJFH_00324 and GLMKKJFH_00326)

155. ethanesulfonate transport via ABC system (periplasm)
   ATP(4-) [cytosol] + ethanesulfonate [periplasm] + H2O [cytosol] -> ADP(3-) [cytosol] + ethanesulfonate [cytosol] + hydron [cytosol] + phosphate [cytosol]
   Genes: GLMKKJFH_00945 and GLMKKJFH_00944 and GLMKKJFH_00947

156. sulfoacetate transport via ABC system (periplasm)
   ATP(4-) [cytosol] + H2O [cytosol] + sulfonatoacetate [periplasm] -> ADP(3-) [cytosol] + hydron [cytosol] + phosphate [cytosol] + sulfonatoacetate [cytosol]
   Genes: GLMKKJFH_00945 and GLMKKJFH_00944 and GLMKKJFH_00947

157. protoheme transport via ABC system (periplasm), EC 3.6.3.41
   ATP(4-) [cytosol] + H2O [cytosol] + ferroheme b(2-) [cytosol] -> ADP(3-) [cytosol] + hydron [cytosol] + ferroheme b(2-) [periplasm] + phosphate [cytosol]
   Genes: GLMKKJFH_02107 and GLMKKJFH_02108 and GLMKKJFH_02106 and GLMKKJFH_02109 and GLMKKJFH_02110

158. L-methionine S-oxide transport via ABC system (periplasm)
   ATP(4-) [cytosol] + H2O [cytosol] + L-methionine (S)-S-oxide [periplasm] -> ADP(3-) [cytosol] + hydron [cytosol] + L-methionine (S)-S-oxide [cytosol] + phosphate [cytosol]

Subsystem: Transport, Inner Membrane